483.52 (emmamglass/PATHGENN): Phenylpropanoid biosynthesis
Organism: Neisseria cinerea
3 reactions and 2 genes.
The model file names no subsystems; reactions are grouped by the subsystem or pathway that their identifiers have in BiGG, VMH, KEGG or MetaCyc, so a group may be only a fragment of its pathway.
Gene identifiers with a prefix, such as nla:NLA_18870, appear to be sequence matches in KEGG and can belong to other species.

1. phenylacrylic acid decarboxylase, EC 4.1.1.-
   4-Coumarate + H+ => 4-Vinylphenol + CO2  (cytosol)
   Genes: nla:NLA_18870

2. rxn02415, EC 4.1.1.-
   Caffeate + H+ => 3,4-Dihydroxystyrene + CO2  (cytosol)
   Genes: nla:NLA_18870

3. S-Adenosyl-L-Methionine:Caffeoyl-Coa 3-O-Methyltransferase, EC 2.1.1.104
   5-Hydroxyferuloyl-CoA + S-Adenosyl-L-methionine <=> Sinapoyl-CoA + S-Adenosyl-homocysteine + H+  (cytosol)
   Genes: npu:Npun_R3683

Genes: nla:NLA_18870, npu:Npun_R3683